modelSCE_Humantransferin (edkerk/pcSecYeastSpecies): Transport (part 6 of 50)
Organism: Saccharomyces cerevisiae S288C
9745 reactions and 290 genes.
The model file names no subsystems; reactions are grouped by the subsystem or pathway that their identifiers have in BiGG, VMH, KEGG or MetaCyc, so a group may be only a fragment of its pathway.

reaction | equation | compartment | EC | gene rule | PMID
r_3670: palmitoleoyl-CoA transport, cytoplasm-mitochondrial membrane | palmitoleoyl-CoA(4-) [cytoplasm] <=> palmitoleoyl-CoA(4-) [mitochondrial membrane] | several | - | - | -
r_3671: oleoyl-CoA transport, cytoplasm-mitochondrial membrane | oleoyl-CoA [cytoplasm] <=> oleoyl-CoA [mitochondrial membrane] | several | - | - | -
r_3680_fwd: coenzyme A transport, mitochondrial membrane-cytoplasm | coenzyme A [mitochondrial membrane] => coenzyme A [cytoplasm] | several | - | LEU5 | -
r_3680_rvs: coenzyme A transport, mitochondrial membrane-cytoplasm | coenzyme A [cytoplasm] => coenzyme A [mitochondrial membrane] | several | - | LEU5 | -
r_3685: TAG (1-16:0, 2-16:1, 3-16:0) transport, ER membrane-lipid particle | triglyceride (1-16:0, 2-16:1, 3-16:0) [endoplasmic reticulum membrane] <=> triglyceride (1-16:0, 2-16:1, 3-16:0) [lipid particle] | several | - | - | -
r_3686: TAG (1-16:0, 2-16:1, 3-16:1) transport, ER membrane-lipid particle | triglyceride (1-16:0, 2-16:1, 3-16:1) [endoplasmic reticulum membrane] <=> triglyceride (1-16:0, 2-16:1, 3-16:1) [lipid particle] | several | - | - | -
r_3687: TAG (1-16:0, 2-16:1, 3-18:0) transport, ER membrane-lipid particle | triglyceride (1-16:0, 2-16:1, 3-18:0) [endoplasmic reticulum membrane] <=> triglyceride (1-16:0, 2-16:1, 3-18:0) [lipid particle] | several | - | - | -
r_3688: TAG (1-16:0, 2-16:1, 3-18:1) transport, ER membrane-lipid particle | triglyceride (1-16:0, 2-16:1, 3-18:1) [endoplasmic reticulum membrane] <=> triglyceride (1-16:0, 2-16:1, 3-18:1) [lipid particle] | several | - | - | -
r_3689: TAG (1-16:1, 2-16:1, 3-16:0) transport, ER membrane-lipid particle | triglyceride (1-16:1, 2-16:1, 3-16:0) [endoplasmic reticulum membrane] <=> triglyceride (1-16:1, 2-16:1, 3-16:0) [lipid particle] | several | - | - | -
r_3690: TAG (1-16:1, 2-16:1, 3-16:1) transport, ER membrane-lipid particle | triglyceride (1-16:1, 2-16:1, 3-16:1) [endoplasmic reticulum membrane] <=> triglyceride (1-16:1, 2-16:1, 3-16:1) [lipid particle] | several | - | - | -
r_3691: TAG (1-16:1, 2-16:1, 3-18:0) transport, ER membrane-lipid particle | triglyceride (1-16:1, 2-16:1, 3-18:0) [endoplasmic reticulum membrane] <=> triglyceride (1-16:1, 2-16:1, 3-18:0) [lipid particle] | several | - | - | -
r_3692: TAG (1-16:1, 2-16:1, 3-18:1) transport, ER membrane-lipid particle | triglyceride (1-16:1, 2-16:1, 3-18:1) [endoplasmic reticulum membrane] <=> triglyceride (1-16:1, 2-16:1, 3-18:1) [lipid particle] | several | - | - | -
r_3693: TAG (1-18:0, 2-16:1, 3-16:0) transport, ER membrane-lipid particle | triglyceride (1-18:0, 2-16:1, 3-16:0) [endoplasmic reticulum membrane] <=> triglyceride (1-18:0, 2-16:1, 3-16:0) [lipid particle] | several | - | - | -
r_3694: TAG (1-18:0, 2-16:1, 3-16:1) transport, ER membrane-lipid particle | triglyceride (1-18:0, 2-16:1, 3-16:1) [endoplasmic reticulum membrane] <=> triglyceride (1-18:0, 2-16:1, 3-16:1) [lipid particle] | several | - | - | -
r_3695: TAG (1-18:0, 2-16:1, 3-18:0) transport, ER membrane-lipid particle | triglyceride (1-18:0, 2-16:1, 3-18:0) [endoplasmic reticulum membrane] <=> triglyceride (1-18:0, 2-16:1, 3-18:0) [lipid particle] | several | - | - | -
r_3696: TAG (1-18:0, 2-16:1, 3-18:1) transport, ER membrane-lipid particle | triglyceride (1-18:0, 2-16:1, 3-18:1) [endoplasmic reticulum membrane] <=> triglyceride (1-18:0, 2-16:1, 3-18:1) [lipid particle] | several | - | - | -
r_3697: TAG (1-18:1, 2-16:1, 3-16:0) transport, ER membrane-lipid particle | triglyceride (1-18:1, 2-16:1, 3-16:0) [endoplasmic reticulum membrane] <=> triglyceride (1-18:1, 2-16:1, 3-16:0) [lipid particle] | several | - | - | -
r_3698: TAG (1-18:1, 2-16:1, 3-16:1) transport, ER membrane-lipid particle | triglyceride (1-18:1, 2-16:1, 3-16:1) [endoplasmic reticulum membrane] <=> triglyceride (1-18:1, 2-16:1, 3-16:1) [lipid particle] | several | - | - | -
r_3699: TAG (1-18:1, 2-16:1, 3-18:0) transport, ER membrane-lipid particle | triglyceride (1-18:1, 2-16:1, 3-18:0) [endoplasmic reticulum membrane] <=> triglyceride (1-18:1, 2-16:1, 3-18:0) [lipid particle] | several | - | - | -
r_3700: TAG (1-18:1, 2-16:1, 3-18:1) transport, ER membrane-lipid particle | triglyceride (1-18:1, 2-16:1, 3-18:1) [endoplasmic reticulum membrane] <=> triglyceride (1-18:1, 2-16:1, 3-18:1) [lipid particle] | several | - | - | -
r_3701: TAG (1-16:0, 2-18:1, 3-16:0) transport, ER membrane-lipid particle | triglyceride (1-16:0, 2-18:1, 3-16:0) [endoplasmic reticulum membrane] <=> triglyceride (1-16:0, 2-18:1, 3-16:0) [lipid particle] | several | - | - | -
r_3702: TAG (1-16:0, 2-18:1, 3-16:1) transport, ER membrane-lipid particle | triglyceride (1-16:0, 2-18:1, 3-16:1) [endoplasmic reticulum membrane] <=> triglyceride (1-16:0, 2-18:1, 3-16:1) [lipid particle] | several | - | - | -
r_3703: TAG (1-16:0, 2-18:1, 3-18:0) transport, ER membrane-lipid particle | triglyceride (1-16:0, 2-18:1, 3-18:0) [endoplasmic reticulum membrane] <=> triglyceride (1-16:0, 2-18:1, 3-18:0) [lipid particle] | several | - | - | -
r_3704: TAG (1-16:0, 2-18:1, 3-18:1) transport, ER membrane-lipid particle | triglyceride (1-16:0, 2-18:1, 3-18:1) [endoplasmic reticulum membrane] <=> triglyceride (1-16:0, 2-18:1, 3-18:1) [lipid particle] | several | - | - | -
r_3705: TAG (1-16:1, 2-18:1, 3-16:0) transport, ER membrane-lipid particle | triglyceride (1-16:1, 2-18:1, 3-16:0) [endoplasmic reticulum membrane] <=> triglyceride (1-16:1, 2-18:1, 3-16:0) [lipid particle] | several | - | - | -
r_3706: TAG (1-16:1, 2-18:1, 3-16:1) transport, ER membrane-lipid particle | triglyceride (1-16:1, 2-18:1, 3-16:1) [endoplasmic reticulum membrane] <=> triglyceride (1-16:1, 2-18:1, 3-16:1) [lipid particle] | several | - | - | -
r_3707: TAG (1-16:1, 2-18:1, 3-18:0) transport, ER membrane-lipid particle | triglyceride (1-16:1, 2-18:1, 3-18:0) [endoplasmic reticulum membrane] <=> triglyceride (1-16:1, 2-18:1, 3-18:0) [lipid particle] | several | - | - | -
r_3708: TAG (1-16:1, 2-18:1, 3-18:1) transport, ER membrane-lipid particle | triglyceride (1-16:1, 2-18:1, 3-18:1) [endoplasmic reticulum membrane] <=> triglyceride (1-16:1, 2-18:1, 3-18:1) [lipid particle] | several | - | - | -
r_3709: TAG (1-18:0, 2-18:1, 3-16:0) transport, ER membrane-lipid particle | triglyceride (1-18:0, 2-18:1, 3-16:0) [endoplasmic reticulum membrane] <=> triglyceride (1-18:0, 2-18:1, 3-16:0) [lipid particle] | several | - | - | -
r_3710: TAG (1-18:0, 2-18:1, 3-16:1) transport, ER membrane-lipid particle | triglyceride (1-18:0, 2-18:1, 3-16:1) [endoplasmic reticulum membrane] <=> triglyceride (1-18:0, 2-18:1, 3-16:1) [lipid particle] | several | - | - | -
r_3711: TAG (1-18:0, 2-18:1, 3-18:0) transport, ER membrane-lipid particle | triglyceride (1-18:0, 2-18:1, 3-18:0) [endoplasmic reticulum membrane] <=> triglyceride (1-18:0, 2-18:1, 3-18:0) [lipid particle] | several | - | - | -
r_3712: TAG (1-18:0, 2-18:1, 3-18:1) transport, ER membrane-lipid particle | triglyceride (1-18:0, 2-18:1, 3-18:1) [endoplasmic reticulum membrane] <=> triglyceride (1-18:0, 2-18:1, 3-18:1) [lipid particle] | several | - | - | -
r_3713: TAG (1-18:1, 2-18:1, 3-16:0) transport, ER membrane-lipid particle | triglyceride (1-18:1, 2-18:1, 3-16:0) [endoplasmic reticulum membrane] <=> triglyceride (1-18:1, 2-18:1, 3-16:0) [lipid particle] | several | - | - | -
r_3714: TAG (1-18:1, 2-18:1, 3-16:1) transport, ER membrane-lipid particle | triglyceride (1-18:1, 2-18:1, 3-16:1) [endoplasmic reticulum membrane] <=> triglyceride (1-18:1, 2-18:1, 3-16:1) [lipid particle] | several | - | - | -
r_3715: TAG (1-18:1, 2-18:1, 3-18:0) transport, ER membrane-lipid particle | triglyceride (1-18:1, 2-18:1, 3-18:0) [endoplasmic reticulum membrane] <=> triglyceride (1-18:1, 2-18:1, 3-18:0) [lipid particle] | several | - | - | -
r_3716: TAG (1-18:1, 2-18:1, 3-18:1) transport, ER membrane-lipid particle | triglyceride (1-18:1, 2-18:1, 3-18:1) [endoplasmic reticulum membrane] <=> triglyceride (1-18:1, 2-18:1, 3-18:1) [lipid particle] | several | - | - | -
r_3721: ergosteryl palmitoleate transport, ER membrane-lipid particle | ergosteryl palmitoleate [endoplasmic reticulum membrane] <=> ergosteryl palmitoleate [lipid particle] | several | - | - | -
r_3722: ergosteryl oleate transport, ER membrane-lipid particle | ergosteryl oleate [endoplasmic reticulum membrane] <=> ergosteryl oleate [lipid particle] | several | - | - | -
r_3723: episteryl palmitoleate transport, ER membrane-lipid particle | episteryl palmitoleate [endoplasmic reticulum membrane] <=> episteryl palmitoleate [lipid particle] | several | - | - | -
r_3724: episteryl oleate transport, ER membrane-lipid particle | episteryl oleate [endoplasmic reticulum membrane] <=> episteryl oleate [lipid particle] | several | - | - | -
r_3725: fecosteryl palmitoleate transport, ER membrane-lipid particle | fecosteryl palmitoleate [endoplasmic reticulum membrane] <=> fecosteryl palmitoleate [lipid particle] | several | - | - | -
r_3726: fecosteryl oleate transport, ER membrane-lipid particle | fecosteryl oleate [endoplasmic reticulum membrane] <=> fecosteryl oleate [lipid particle] | several | - | - | -
r_3727: lanosteryl palmitoleate transport, ER membrane-lipid particle | lanosteryl palmitoleate [endoplasmic reticulum membrane] <=> lanosteryl palmitoleate [lipid particle] | several | - | - | -
r_3728: lanosteryl oleate transport, ER membrane-lipid particle | lanosteryl oleate [endoplasmic reticulum membrane] <=> lanosteryl oleate [lipid particle] | several | - | - | -
r_3729: zymosteryl palmitoleate transport, ER membrane-lipid particle | zymosteryl palmitoleate [endoplasmic reticulum membrane] <=> zymosteryl palmitoleate [lipid particle] | several | - | - | -
r_3730: zymosteryl oleate transport, ER membrane-lipid particle | zymosteryl oleate [endoplasmic reticulum membrane] <=> zymosteryl oleate [lipid particle] | several | - | - | -
r_3731: phosphatidylcholine (1-16:0, 2-16:1) transport, ER membrane-lipid particle | phosphatidylcholine (1-16:0, 2-16:1) [endoplasmic reticulum membrane] <=> phosphatidylcholine (1-16:0, 2-16:1) [lipid particle] | several | - | - | -
r_3732: phosphatidylcholine (1-16:1, 2-16:1) transport, ER membrane-lipid particle | phosphatidylcholine (1-16:1, 2-16:1) [endoplasmic reticulum membrane] <=> phosphatidylcholine (1-16:1, 2-16:1) [lipid particle] | several | - | - | -
r_3733: phosphatidylcholine (1-18:0, 2-16:1) transport, ER membrane-lipid particle | phosphatidylcholine (1-18:0, 2-16:1) [endoplasmic reticulum membrane] <=> phosphatidylcholine (1-18:0, 2-16:1) [lipid particle] | several | - | - | -
r_3734: phosphatidylcholine (1-18:1, 2-16:1) transport, ER membrane-lipid particle | phosphatidylcholine (1-18:1, 2-16:1) [endoplasmic reticulum membrane] <=> phosphatidylcholine (1-18:1, 2-16:1) [lipid particle] | several | - | - | -
r_3735: phosphatidylcholine (1-16:0, 2-18:1) transport, ER membrane-lipid particle | phosphatidylcholine (1-16:0, 2-18:1) [endoplasmic reticulum membrane] <=> phosphatidylcholine (1-16:0, 2-18:1) [lipid particle] | several | - | - | -
r_3736: phosphatidylcholine (1-16:1, 2-18:1) transport, ER membrane-lipid particle | phosphatidylcholine (1-16:1, 2-18:1) [endoplasmic reticulum membrane] <=> phosphatidylcholine (1-16:1, 2-18:1) [lipid particle] | several | - | - | -
r_3737: phosphatidylcholine (1-18:0, 2-18:1) transport, ER membrane-lipid particle | phosphatidylcholine (1-18:0, 2-18:1) [endoplasmic reticulum membrane] <=> phosphatidylcholine (1-18:0, 2-18:1) [lipid particle] | several | - | - | -
r_3738: phosphatidylcholine (1-18:1, 2-18:1) transport, ER membrane-lipid particle | phosphatidylcholine (1-18:1, 2-18:1) [endoplasmic reticulum membrane] <=> phosphatidylcholine (1-18:1, 2-18:1) [lipid particle] | several | - | - | -
r_3747: 1-acylglycerophosphocholine (16:0) transport, ER membrane-lipid particle | 1-acylglycerophosphocholine (16:0) [endoplasmic reticulum membrane] <=> 1-acylglycerophosphocholine (16:0) [lipid particle] | several | - | - | -
r_3748: 1-acylglycerophosphocholine (16:1) transport, ER membrane-lipid particle | 1-acylglycerophosphocholine (16:1) [endoplasmic reticulum membrane] <=> 1-acylglycerophosphocholine (16:1) [lipid particle] | several | - | - | -
r_3749: 1-acylglycerophosphocholine (18:0) transport, ER membrane-lipid particle | 1-acylglycerophosphocholine (18:0) [endoplasmic reticulum membrane] <=> 1-acylglycerophosphocholine (18:0) [lipid particle] | several | - | - | -
r_3750: 1-acylglycerophosphocholine (18:1) transport, ER membrane-lipid particle | 1-acylglycerophosphocholine (18:1) [endoplasmic reticulum membrane] <=> 1-acylglycerophosphocholine (18:1) [lipid particle] | several | - | - | -
r_3751: 1-acylglycerophosphoethanolamine (16:0) transport, ER membrane-lipid particle | 1-acylglycerophosphoethanolamine (16:0) [endoplasmic reticulum membrane] <=> 1-acylglycerophosphoethanolamine (16:0) [lipid particle] | several | - | - | -
r_3752: 1-acylglycerophosphoethanolamine (16:1) transport, ER membrane-lipid particle | 1-acylglycerophosphoethanolamine (16:1) [endoplasmic reticulum membrane] <=> 1-acylglycerophosphoethanolamine (16:1) [lipid particle] | several | - | - | -
r_3753: 1-acylglycerophosphoethanolamine (18:0) transport, ER membrane-lipid particle | 1-acylglycerophosphoethanolamine (18:0) [endoplasmic reticulum membrane] <=> 1-acylglycerophosphoethanolamine (18:0) [lipid particle] | several | - | - | -
r_3754: 1-acylglycerophosphoethanolamine (18:1) transport, ER membrane-lipid particle | 1-acylglycerophosphoethanolamine (18:1) [endoplasmic reticulum membrane] <=> 1-acylglycerophosphoethanolamine (18:1) [lipid particle] | several | - | - | -
r_3755: phosphatidate (1-16:0, 2-18:1) transport, lipid particle-ER membrane | phosphatidate (1-16:0, 2-18:1) [lipid particle] <=> phosphatidate (1-16:0, 2-18:1) [endoplasmic reticulum membrane] | several | - | - | -
r_3763: phosphatidate (1-16:0, 2-18:1) transport, ER membrane-mitochondrial membrane | phosphatidate (1-16:0, 2-18:1) [endoplasmic reticulum membrane] <=> phosphatidate (1-16:0, 2-18:1) [mitochondrial membrane] | several | - | - | -
r_3801: phosphatidate (1-16:0, 2-18:1) transport, ER membrane-Golgi membrane | phosphatidate (1-16:0, 2-18:1) [endoplasmic reticulum membrane] <=> phosphatidate (1-16:0, 2-18:1) [Golgi membrane] | several | - | - | -
r_3833: phosphatidate (1-16:0, 2-18:1) transport, ER membrane-vacuolar membrane | phosphatidate (1-16:0, 2-18:1) [endoplasmic reticulum membrane] <=> phosphatidate (1-16:0, 2-18:1) [vacuolar membrane] | several | - | - | -
r_3907: phosphatidate (1-16:0, 2-18:1) transport, cell envelope-ER membrane | phosphatidate (1-16:0, 2-18:1) [cell envelope] <=> phosphatidate (1-16:0, 2-18:1) [endoplasmic reticulum membrane] | several | - | - | -
r_4081: phosphatidate (1-16:0, 2-18:1) [endoplasmic reticulum membrane] SLIME rxn | phosphatidate (1-16:0, 2-18:1) [endoplasmic reticulum membrane] => 0.256429 C16:0 chain [cytoplasm] + 0.282467 C18:1 chain [cytoplasm] + 0.67494 phosphatidate backbone [endoplasmic reticulum membrane] | several | - | - | -
r_4057: phosphatidate transport | phosphatidate backbone [endoplasmic reticulum membrane] => phosphatidate backbone [cytoplasm] | several | - | - | -
r_3756: phosphatidate (1-16:1, 2-18:1) transport, lipid particle-ER membrane | phosphatidate (1-16:1, 2-18:1) [lipid particle] <=> phosphatidate (1-16:1, 2-18:1) [endoplasmic reticulum membrane] | several | - | - | -
r_3764: phosphatidate (1-16:1, 2-18:1) transport, ER membrane-mitochondrial membrane | phosphatidate (1-16:1, 2-18:1) [endoplasmic reticulum membrane] <=> phosphatidate (1-16:1, 2-18:1) [mitochondrial membrane] | several | - | - | -
r_3802: phosphatidate (1-16:1, 2-18:1) transport, ER membrane-Golgi membrane | phosphatidate (1-16:1, 2-18:1) [endoplasmic reticulum membrane] <=> phosphatidate (1-16:1, 2-18:1) [Golgi membrane] | several | - | - | -
r_3834: phosphatidate (1-16:1, 2-18:1) transport, ER membrane-vacuolar membrane | phosphatidate (1-16:1, 2-18:1) [endoplasmic reticulum membrane] <=> phosphatidate (1-16:1, 2-18:1) [vacuolar membrane] | several | - | - | -
r_3908: phosphatidate (1-16:1, 2-18:1) transport, cell envelope-ER membrane | phosphatidate (1-16:1, 2-18:1) [cell envelope] <=> phosphatidate (1-16:1, 2-18:1) [endoplasmic reticulum membrane] | several | - | - | -
r_4083: phosphatidate (1-16:1, 2-18:1) [endoplasmic reticulum membrane] SLIME rxn | phosphatidate (1-16:1, 2-18:1) [endoplasmic reticulum membrane] => 0.254413 C16:1 chain [cytoplasm] + 0.282467 C18:1 chain [cytoplasm] + 0.672924 phosphatidate backbone [endoplasmic reticulum membrane] | several | - | - | -
r_3757: phosphatidate (1-18:0, 2-18:1) transport, lipid particle-ER membrane | phosphatidate (1-18:0, 2-18:1) [lipid particle] <=> phosphatidate (1-18:0, 2-18:1) [endoplasmic reticulum membrane] | several | - | - | -
r_3803: phosphatidate (1-18:0, 2-18:1) transport, ER membrane-Golgi membrane | phosphatidate (1-18:0, 2-18:1) [endoplasmic reticulum membrane] <=> phosphatidate (1-18:0, 2-18:1) [Golgi membrane] | several | - | - | -
r_3835: phosphatidate (1-18:0, 2-18:1) transport, ER membrane-vacuolar membrane | phosphatidate (1-18:0, 2-18:1) [endoplasmic reticulum membrane] <=> phosphatidate (1-18:0, 2-18:1) [vacuolar membrane] | several | - | - | -
r_3909: phosphatidate (1-18:0, 2-18:1) transport, cell envelope-ER membrane | phosphatidate (1-18:0, 2-18:1) [cell envelope] <=> phosphatidate (1-18:0, 2-18:1) [endoplasmic reticulum membrane] | several | - | - | -
r_4085: phosphatidate (1-18:0, 2-18:1) [endoplasmic reticulum membrane] SLIME rxn | phosphatidate (1-18:0, 2-18:1) [endoplasmic reticulum membrane] => 0.284483 C18:0 chain [cytoplasm] + 0.282467 C18:1 chain [cytoplasm] + 0.702993 phosphatidate backbone [endoplasmic reticulum membrane] | several | - | - | -
r_3758: phosphatidate (1-18:1, 2-18:1) transport, lipid particle-ER membrane | phosphatidate (1-18:1, 2-18:1) [lipid particle] <=> phosphatidate (1-18:1, 2-18:1) [endoplasmic reticulum membrane] | several | - | - | -
r_3804: phosphatidate (1-18:1, 2-18:1) transport, ER membrane-Golgi membrane | phosphatidate (1-18:1, 2-18:1) [endoplasmic reticulum membrane] <=> phosphatidate (1-18:1, 2-18:1) [Golgi membrane] | several | - | - | -
r_3836: phosphatidate (1-18:1, 2-18:1) transport, ER membrane-vacuolar membrane | phosphatidate (1-18:1, 2-18:1) [endoplasmic reticulum membrane] <=> phosphatidate (1-18:1, 2-18:1) [vacuolar membrane] | several | - | - | -
r_3910: phosphatidate (1-18:1, 2-18:1) transport, cell envelope-ER membrane | phosphatidate (1-18:1, 2-18:1) [cell envelope] <=> phosphatidate (1-18:1, 2-18:1) [endoplasmic reticulum membrane] | several | - | - | -
r_4087: phosphatidate (1-18:1, 2-18:1) [endoplasmic reticulum membrane] SLIME rxn | phosphatidate (1-18:1, 2-18:1) [endoplasmic reticulum membrane] => 0.564934 C18:1 chain [cytoplasm] + 0.700978 phosphatidate backbone [endoplasmic reticulum membrane] | several | - | - | -
r_3773: phosphatidylethanolamine (1-16:0, 2-16:1) transport, mitochondrial membrane-ER membrane | phosphatidylethanolamine (1-16:0, 2-16:1) [mitochondrial membrane] <=> phosphatidylethanolamine (1-16:0, 2-16:1) [endoplasmic reticulum membrane] | several | - | - | -
r_3739: phosphatidylethanolamine (1-16:0, 2-16:1) transport, ER membrane-lipid particle | phosphatidylethanolamine (1-16:0, 2-16:1) [endoplasmic reticulum membrane] <=> phosphatidylethanolamine (1-16:0, 2-16:1) [lipid particle] | several | - | - | -
r_3821_rvs: phosphatidylethanolamine (1-16:0, 2-16:1) transport, Golgi membrane-ER membrane | phosphatidylethanolamine (1-16:0, 2-16:1) [endoplasmic reticulum membrane] => phosphatidylethanolamine (1-16:0, 2-16:1) [Golgi membrane] | several | - | DRS2 | -
r_3821_fwd: phosphatidylethanolamine (1-16:0, 2-16:1) transport, Golgi membrane-ER membrane | phosphatidylethanolamine (1-16:0, 2-16:1) [Golgi membrane] => phosphatidylethanolamine (1-16:0, 2-16:1) [endoplasmic reticulum membrane] | several | - | DRS2 | -
r_3853: phosphatidylethanolamine (1-16:0, 2-16:1) transport, vacuolar membrane-ER membrane | phosphatidylethanolamine (1-16:0, 2-16:1) [vacuolar membrane] <=> phosphatidylethanolamine (1-16:0, 2-16:1) [endoplasmic reticulum membrane] | several | - | - | -
r_3885_fwd: phosphatidylethanolamine (1-16:0, 2-16:1) transport, ER membrane-cell envelope | phosphatidylethanolamine (1-16:0, 2-16:1) [endoplasmic reticulum membrane] => phosphatidylethanolamine (1-16:0, 2-16:1) [cell envelope] | several | - | DRS2 | -
r_3885_rvs: phosphatidylethanolamine (1-16:0, 2-16:1) transport, ER membrane-cell envelope | phosphatidylethanolamine (1-16:0, 2-16:1) [cell envelope] => phosphatidylethanolamine (1-16:0, 2-16:1) [endoplasmic reticulum membrane] | several | - | DRS2 | -
r_3997: phosphatidylethanolamine (1-16:0, 2-16:1) [endoplasmic reticulum membrane] SLIME rxn | phosphatidylethanolamine (1-16:0, 2-16:1) [endoplasmic reticulum membrane] => 0.256429 C16:0 chain [cytoplasm] + 0.254413 C16:1 chain [cytoplasm] + 0.689954 phosphatidylethanolamine backbone [endoplasmic reticulum membrane] | several | - | - | -
r_4005: phosphatidylethanolamine transport, ER membrane-cytoplasm | phosphatidylethanolamine backbone [endoplasmic reticulum membrane] <=> phosphatidylethanolamine backbone [cytoplasm] | several | - | - | -
r_3774: phosphatidylethanolamine (1-16:1, 2-16:1) transport, mitochondrial membrane-ER membrane | phosphatidylethanolamine (1-16:1, 2-16:1) [mitochondrial membrane] <=> phosphatidylethanolamine (1-16:1, 2-16:1) [endoplasmic reticulum membrane] | several | - | - | -
r_3740: phosphatidylethanolamine (1-16:1, 2-16:1) transport, ER membrane-lipid particle | phosphatidylethanolamine (1-16:1, 2-16:1) [endoplasmic reticulum membrane] <=> phosphatidylethanolamine (1-16:1, 2-16:1) [lipid particle] | several | - | - | -
r_3822_rvs: phosphatidylethanolamine (1-16:1, 2-16:1) transport, Golgi membrane-ER membrane | phosphatidylethanolamine (1-16:1, 2-16:1) [endoplasmic reticulum membrane] => phosphatidylethanolamine (1-16:1, 2-16:1) [Golgi membrane] | several | - | DRS2 | -
r_3822_fwd: phosphatidylethanolamine (1-16:1, 2-16:1) transport, Golgi membrane-ER membrane | phosphatidylethanolamine (1-16:1, 2-16:1) [Golgi membrane] => phosphatidylethanolamine (1-16:1, 2-16:1) [endoplasmic reticulum membrane] | several | - | DRS2 | -
r_3854: phosphatidylethanolamine (1-16:1, 2-16:1) transport, vacuolar membrane-ER membrane | phosphatidylethanolamine (1-16:1, 2-16:1) [vacuolar membrane] <=> phosphatidylethanolamine (1-16:1, 2-16:1) [endoplasmic reticulum membrane] | several | - | - | -
r_3886_fwd: phosphatidylethanolamine (1-16:1, 2-16:1) transport, ER membrane-cell envelope | phosphatidylethanolamine (1-16:1, 2-16:1) [endoplasmic reticulum membrane] => phosphatidylethanolamine (1-16:1, 2-16:1) [cell envelope] | several | - | DRS2 | -
r_3886_rvs: phosphatidylethanolamine (1-16:1, 2-16:1) transport, ER membrane-cell envelope | phosphatidylethanolamine (1-16:1, 2-16:1) [cell envelope] => phosphatidylethanolamine (1-16:1, 2-16:1) [endoplasmic reticulum membrane] | several | - | DRS2 | -
r_3998: phosphatidylethanolamine (1-16:1, 2-16:1) [endoplasmic reticulum membrane] SLIME rxn | phosphatidylethanolamine (1-16:1, 2-16:1) [endoplasmic reticulum membrane] => 0.508826 C16:1 chain [cytoplasm] + 0.687939 phosphatidylethanolamine backbone [endoplasmic reticulum membrane] | several | - | - | -
r_4705: GPI-anchor assembly, step 6 | phosphatidylethanolamine (1-16:1, 2-16:1) [endoplasmic reticulum membrane] + 6-O-(alpha-D-mannosyl-(1-4)-alpha-D-glucosaminyl)-O-acyl-1-phosphatidyl-1D-myo-inositol [endoplasmic reticulum] => diglyceride (1-16:1, 2-16:1) [endoplasmic reticulum membrane] + 6-O-{2-O-((2-aminoethyl)phosphoryl)-alpha-D-mannosyl-(1-4)-alpha-D-glucosaminyl}-O-acyl-1-phosphatidyl-1D-myo-inositol [endoplasmic reticulum] | several | - | MCD4 | -
r_4709_1: GPI-anchor assembly, step 10 | phosphatidylethanolamine (1-16:1, 2-16:1) [endoplasmic reticulum membrane] + 6-O-alpha-D-mannosyl-(1-2)-{alpha-D-mannosyl-(1-2)-alpha-D-mannosyl-(1-6)-2-O-((2-aminoethyl)phosphoryl)-alpha-D-mannosyl-(1-4)-alpha-D-glucosaminyl}-O-acyl-1-phosphatidyl-1D-myo-inositol [endoplasmic reticulum] => diglyceride (1-16:1, 2-16:1) [endoplasmic reticulum membrane] + 6-O-alpha-D-mannosyl-(1-2)-{alpha-D-mannosyl-2-O-((2-aminoethyl)phosphoryl)-(1-2)-alpha-D-mannosyl-(1-6)-2-O-((2-aminoethyl)phosphoryl)-alpha-D-mannosyl-(1-4)-alpha-D-glucosaminyl}-O-acyl-1-phosphatidyl-1D-myo-inositol [endoplasmic reticulum] | several | - | GPI13 | -
r_4710_1: GPI-anchor assembly, step 11 | phosphatidylethanolamine (1-16:1, 2-16:1) [endoplasmic reticulum membrane] + 6-O-alpha-D-mannosyl-(1-2)-{alpha-D-mannosyl-2-O-((2-aminoethyl)phosphoryl)-(1-2)-alpha-D-mannosyl-(1-6)-2-O-((2-aminoethyl)phosphoryl)-alpha-D-mannosyl-(1-4)-alpha-D-glucosaminyl}-O-acyl-1-phosphatidyl-1D-myo-inositol [endoplasmic reticulum] => diglyceride (1-16:1, 2-16:1) [endoplasmic reticulum membrane] + 6-O-2-O-((2-aminoethyl)phosphoryl)-alpha-D-mannosyl-(1-2)-{alpha-D-mannosyl-2-O-((2-aminoethyl)phosphoryl)-(1-2)-alpha-D-mannosyl-(1-6)-2-O-((2-aminoethyl)phosphoryl)-alpha-D-mannosyl-(1-4)-alpha-D-glucosaminyl}-O-acyl-1-phosphatidyl-1D-myo-inositol [endoplasmic reticulum] | several | - | LAS21 | -
r_4710_2: GPI-anchor assembly, step 11 | phosphatidylethanolamine (1-16:1, 2-16:1) [endoplasmic reticulum membrane] + 6-O-alpha-D-mannosyl-(1-2)-{alpha-D-mannosyl-2-O-((2-aminoethyl)phosphoryl)-(1-2)-alpha-D-mannosyl-(1-6)-2-O-((2-aminoethyl)phosphoryl)-alpha-D-mannosyl-(1-4)-alpha-D-glucosaminyl}-O-acyl-1-phosphatidyl-1D-myo-inositol [endoplasmic reticulum] => diglyceride (1-16:1, 2-16:1) [endoplasmic reticulum membrane] + 6-O-2-O-((2-aminoethyl)phosphoryl)-alpha-D-mannosyl-(1-2)-{alpha-D-mannosyl-2-O-((2-aminoethyl)phosphoryl)-(1-2)-alpha-D-mannosyl-(1-6)-2-O-((2-aminoethyl)phosphoryl)-alpha-D-mannosyl-(1-4)-alpha-D-glucosaminyl}-O-acyl-1-phosphatidyl-1D-myo-inositol [endoplasmic reticulum] | several | - | GPI11 | -
r_4709_2: GPI-anchor assembly, step 10 | phosphatidylethanolamine (1-16:1, 2-16:1) [endoplasmic reticulum membrane] + 6-O-alpha-D-mannosyl-(1-2)-{alpha-D-mannosyl-(1-2)-alpha-D-mannosyl-(1-6)-2-O-((2-aminoethyl)phosphoryl)-alpha-D-mannosyl-(1-4)-alpha-D-glucosaminyl}-O-acyl-1-phosphatidyl-1D-myo-inositol [endoplasmic reticulum] => diglyceride (1-16:1, 2-16:1) [endoplasmic reticulum membrane] + 6-O-alpha-D-mannosyl-(1-2)-{alpha-D-mannosyl-2-O-((2-aminoethyl)phosphoryl)-(1-2)-alpha-D-mannosyl-(1-6)-2-O-((2-aminoethyl)phosphoryl)-alpha-D-mannosyl-(1-4)-alpha-D-glucosaminyl}-O-acyl-1-phosphatidyl-1D-myo-inositol [endoplasmic reticulum] | several | - | GPI11 | -
r_3775: phosphatidylethanolamine (1-18:0, 2-16:1) transport, mitochondrial membrane-ER membrane | phosphatidylethanolamine (1-18:0, 2-16:1) [mitochondrial membrane] <=> phosphatidylethanolamine (1-18:0, 2-16:1) [endoplasmic reticulum membrane] | several | - | - | -
r_3741: phosphatidylethanolamine (1-18:0, 2-16:1) transport, ER membrane-lipid particle | phosphatidylethanolamine (1-18:0, 2-16:1) [endoplasmic reticulum membrane] <=> phosphatidylethanolamine (1-18:0, 2-16:1) [lipid particle] | several | - | - | -
r_3823_rvs: phosphatidylethanolamine (1-18:0, 2-16:1) transport, Golgi membrane-ER membrane | phosphatidylethanolamine (1-18:0, 2-16:1) [endoplasmic reticulum membrane] => phosphatidylethanolamine (1-18:0, 2-16:1) [Golgi membrane] | several | - | DRS2 | -
r_3823_fwd: phosphatidylethanolamine (1-18:0, 2-16:1) transport, Golgi membrane-ER membrane | phosphatidylethanolamine (1-18:0, 2-16:1) [Golgi membrane] => phosphatidylethanolamine (1-18:0, 2-16:1) [endoplasmic reticulum membrane] | several | - | DRS2 | -
r_3855: phosphatidylethanolamine (1-18:0, 2-16:1) transport, vacuolar membrane-ER membrane | phosphatidylethanolamine (1-18:0, 2-16:1) [vacuolar membrane] <=> phosphatidylethanolamine (1-18:0, 2-16:1) [endoplasmic reticulum membrane] | several | - | - | -
r_3887_fwd: phosphatidylethanolamine (1-18:0, 2-16:1) transport, ER membrane-cell envelope | phosphatidylethanolamine (1-18:0, 2-16:1) [endoplasmic reticulum membrane] => phosphatidylethanolamine (1-18:0, 2-16:1) [cell envelope] | several | - | DRS2 | -
r_3887_rvs: phosphatidylethanolamine (1-18:0, 2-16:1) transport, ER membrane-cell envelope | phosphatidylethanolamine (1-18:0, 2-16:1) [cell envelope] => phosphatidylethanolamine (1-18:0, 2-16:1) [endoplasmic reticulum membrane] | several | - | DRS2 | -
r_3999: phosphatidylethanolamine (1-18:0, 2-16:1) [endoplasmic reticulum membrane] SLIME rxn | phosphatidylethanolamine (1-18:0, 2-16:1) [endoplasmic reticulum membrane] => 0.284483 C18:0 chain [cytoplasm] + 0.254413 C16:1 chain [cytoplasm] + 0.718008 phosphatidylethanolamine backbone [endoplasmic reticulum membrane] | several | - | - | -
r_3776: phosphatidylethanolamine (1-18:1, 2-16:1) transport, mitochondrial membrane-ER membrane | phosphatidylethanolamine (1-18:1, 2-16:1) [mitochondrial membrane] <=> phosphatidylethanolamine (1-18:1, 2-16:1) [endoplasmic reticulum membrane] | several | - | - | -
r_3742: phosphatidylethanolamine (1-18:1, 2-16:1) transport, ER membrane-lipid particle | phosphatidylethanolamine (1-18:1, 2-16:1) [endoplasmic reticulum membrane] <=> phosphatidylethanolamine (1-18:1, 2-16:1) [lipid particle] | several | - | - | -
r_3824_rvs: phosphatidylethanolamine (1-18:1, 2-16:1) transport, Golgi membrane-ER membrane | phosphatidylethanolamine (1-18:1, 2-16:1) [endoplasmic reticulum membrane] => phosphatidylethanolamine (1-18:1, 2-16:1) [Golgi membrane] | several | - | DRS2 | -
r_3824_fwd: phosphatidylethanolamine (1-18:1, 2-16:1) transport, Golgi membrane-ER membrane | phosphatidylethanolamine (1-18:1, 2-16:1) [Golgi membrane] => phosphatidylethanolamine (1-18:1, 2-16:1) [endoplasmic reticulum membrane] | several | - | DRS2 | -
r_3856: phosphatidylethanolamine (1-18:1, 2-16:1) transport, vacuolar membrane-ER membrane | phosphatidylethanolamine (1-18:1, 2-16:1) [vacuolar membrane] <=> phosphatidylethanolamine (1-18:1, 2-16:1) [endoplasmic reticulum membrane] | several | - | - | -
r_3888_fwd: phosphatidylethanolamine (1-18:1, 2-16:1) transport, ER membrane-cell envelope | phosphatidylethanolamine (1-18:1, 2-16:1) [endoplasmic reticulum membrane] => phosphatidylethanolamine (1-18:1, 2-16:1) [cell envelope] | several | - | DRS2 | -
r_3888_rvs: phosphatidylethanolamine (1-18:1, 2-16:1) transport, ER membrane-cell envelope | phosphatidylethanolamine (1-18:1, 2-16:1) [cell envelope] => phosphatidylethanolamine (1-18:1, 2-16:1) [endoplasmic reticulum membrane] | several | - | DRS2 | -
r_4000: phosphatidylethanolamine (1-18:1, 2-16:1) [endoplasmic reticulum membrane] SLIME rxn | phosphatidylethanolamine (1-18:1, 2-16:1) [endoplasmic reticulum membrane] => 0.254413 C16:1 chain [cytoplasm] + 0.282467 C18:1 chain [cytoplasm] + 0.715992 phosphatidylethanolamine backbone [endoplasmic reticulum membrane] | several | - | - | -
r_3777: phosphatidylethanolamine (1-16:0, 2-18:1) transport, mitochondrial membrane-ER membrane | phosphatidylethanolamine (1-16:0, 2-18:1) [mitochondrial membrane] <=> phosphatidylethanolamine (1-16:0, 2-18:1) [endoplasmic reticulum membrane] | several | - | - | -
r_3743: phosphatidylethanolamine (1-16:0, 2-18:1) transport, ER membrane-lipid particle | phosphatidylethanolamine (1-16:0, 2-18:1) [endoplasmic reticulum membrane] <=> phosphatidylethanolamine (1-16:0, 2-18:1) [lipid particle] | several | - | - | -
r_3825_rvs: phosphatidylethanolamine (1-16:0, 2-18:1) transport, Golgi membrane-ER membrane | phosphatidylethanolamine (1-16:0, 2-18:1) [endoplasmic reticulum membrane] => phosphatidylethanolamine (1-16:0, 2-18:1) [Golgi membrane] | several | - | DRS2 | -
r_3825_fwd: phosphatidylethanolamine (1-16:0, 2-18:1) transport, Golgi membrane-ER membrane | phosphatidylethanolamine (1-16:0, 2-18:1) [Golgi membrane] => phosphatidylethanolamine (1-16:0, 2-18:1) [endoplasmic reticulum membrane] | several | - | DRS2 | -
r_3857: phosphatidylethanolamine (1-16:0, 2-18:1) transport, vacuolar membrane-ER membrane | phosphatidylethanolamine (1-16:0, 2-18:1) [vacuolar membrane] <=> phosphatidylethanolamine (1-16:0, 2-18:1) [endoplasmic reticulum membrane] | several | - | - | -
r_3889_fwd: phosphatidylethanolamine (1-16:0, 2-18:1) transport, ER membrane-cell envelope | phosphatidylethanolamine (1-16:0, 2-18:1) [endoplasmic reticulum membrane] => phosphatidylethanolamine (1-16:0, 2-18:1) [cell envelope] | several | - | DRS2 | -
r_3889_rvs: phosphatidylethanolamine (1-16:0, 2-18:1) transport, ER membrane-cell envelope | phosphatidylethanolamine (1-16:0, 2-18:1) [cell envelope] => phosphatidylethanolamine (1-16:0, 2-18:1) [endoplasmic reticulum membrane] | several | - | DRS2 | -
r_4001: phosphatidylethanolamine (1-16:0, 2-18:1) [endoplasmic reticulum membrane] SLIME rxn | phosphatidylethanolamine (1-16:0, 2-18:1) [endoplasmic reticulum membrane] => 0.256429 C16:0 chain [cytoplasm] + 0.282467 C18:1 chain [cytoplasm] + 0.718008 phosphatidylethanolamine backbone [endoplasmic reticulum membrane] | several | - | - | -
r_3778: phosphatidylethanolamine (1-16:1, 2-18:1) transport, mitochondrial membrane-ER membrane | phosphatidylethanolamine (1-16:1, 2-18:1) [mitochondrial membrane] <=> phosphatidylethanolamine (1-16:1, 2-18:1) [endoplasmic reticulum membrane] | several | - | - | -
r_3744: phosphatidylethanolamine (1-16:1, 2-18:1) transport, ER membrane-lipid particle | phosphatidylethanolamine (1-16:1, 2-18:1) [endoplasmic reticulum membrane] <=> phosphatidylethanolamine (1-16:1, 2-18:1) [lipid particle] | several | - | - | -
r_3826_rvs: phosphatidylethanolamine (1-16:1, 2-18:1) transport, Golgi membrane-ER membrane | phosphatidylethanolamine (1-16:1, 2-18:1) [endoplasmic reticulum membrane] => phosphatidylethanolamine (1-16:1, 2-18:1) [Golgi membrane] | several | - | DRS2 | -
r_3826_fwd: phosphatidylethanolamine (1-16:1, 2-18:1) transport, Golgi membrane-ER membrane | phosphatidylethanolamine (1-16:1, 2-18:1) [Golgi membrane] => phosphatidylethanolamine (1-16:1, 2-18:1) [endoplasmic reticulum membrane] | several | - | DRS2 | -
r_3858: phosphatidylethanolamine (1-16:1, 2-18:1) transport, vacuolar membrane-ER membrane | phosphatidylethanolamine (1-16:1, 2-18:1) [vacuolar membrane] <=> phosphatidylethanolamine (1-16:1, 2-18:1) [endoplasmic reticulum membrane] | several | - | - | -
r_3890_fwd: phosphatidylethanolamine (1-16:1, 2-18:1) transport, ER membrane-cell envelope | phosphatidylethanolamine (1-16:1, 2-18:1) [endoplasmic reticulum membrane] => phosphatidylethanolamine (1-16:1, 2-18:1) [cell envelope] | several | - | DRS2 | -
r_3890_rvs: phosphatidylethanolamine (1-16:1, 2-18:1) transport, ER membrane-cell envelope | phosphatidylethanolamine (1-16:1, 2-18:1) [cell envelope] => phosphatidylethanolamine (1-16:1, 2-18:1) [endoplasmic reticulum membrane] | several | - | DRS2 | -
r_4002: phosphatidylethanolamine (1-16:1, 2-18:1) [endoplasmic reticulum membrane] SLIME rxn | phosphatidylethanolamine (1-16:1, 2-18:1) [endoplasmic reticulum membrane] => 0.254413 C16:1 chain [cytoplasm] + 0.282467 C18:1 chain [cytoplasm] + 0.715992 phosphatidylethanolamine backbone [endoplasmic reticulum membrane] | several | - | - | -
r_3779: phosphatidylethanolamine (1-18:0, 2-18:1) transport, mitochondrial membrane-ER membrane | phosphatidylethanolamine (1-18:0, 2-18:1) [mitochondrial membrane] <=> phosphatidylethanolamine (1-18:0, 2-18:1) [endoplasmic reticulum membrane] | several | - | - | -
r_3745: phosphatidylethanolamine (1-18:0, 2-18:1) transport, ER membrane-lipid particle | phosphatidylethanolamine (1-18:0, 2-18:1) [endoplasmic reticulum membrane] <=> phosphatidylethanolamine (1-18:0, 2-18:1) [lipid particle] | several | - | - | -
r_3827_rvs: phosphatidylethanolamine (1-18:0, 2-18:1) transport, Golgi membrane-ER membrane | phosphatidylethanolamine (1-18:0, 2-18:1) [endoplasmic reticulum membrane] => phosphatidylethanolamine (1-18:0, 2-18:1) [Golgi membrane] | several | - | DRS2 | -
r_3827_fwd: phosphatidylethanolamine (1-18:0, 2-18:1) transport, Golgi membrane-ER membrane | phosphatidylethanolamine (1-18:0, 2-18:1) [Golgi membrane] => phosphatidylethanolamine (1-18:0, 2-18:1) [endoplasmic reticulum membrane] | several | - | DRS2 | -
r_3859: phosphatidylethanolamine (1-18:0, 2-18:1) transport, vacuolar membrane-ER membrane | phosphatidylethanolamine (1-18:0, 2-18:1) [vacuolar membrane] <=> phosphatidylethanolamine (1-18:0, 2-18:1) [endoplasmic reticulum membrane] | several | - | - | -
r_3891_fwd: phosphatidylethanolamine (1-18:0, 2-18:1) transport, ER membrane-cell envelope | phosphatidylethanolamine (1-18:0, 2-18:1) [endoplasmic reticulum membrane] => phosphatidylethanolamine (1-18:0, 2-18:1) [cell envelope] | several | - | DRS2 | -
r_3891_rvs: phosphatidylethanolamine (1-18:0, 2-18:1) transport, ER membrane-cell envelope | phosphatidylethanolamine (1-18:0, 2-18:1) [cell envelope] => phosphatidylethanolamine (1-18:0, 2-18:1) [endoplasmic reticulum membrane] | several | - | DRS2 | -
r_4003: phosphatidylethanolamine (1-18:0, 2-18:1) [endoplasmic reticulum membrane] SLIME rxn | phosphatidylethanolamine (1-18:0, 2-18:1) [endoplasmic reticulum membrane] => 0.284483 C18:0 chain [cytoplasm] + 0.282467 C18:1 chain [cytoplasm] + 0.746062 phosphatidylethanolamine backbone [endoplasmic reticulum membrane] | several | - | - | -
r_3780: phosphatidylethanolamine (1-18:1, 2-18:1) transport, mitochondrial membrane-ER membrane | phosphatidylethanolamine (1-18:1, 2-18:1) [mitochondrial membrane] <=> phosphatidylethanolamine (1-18:1, 2-18:1) [endoplasmic reticulum membrane] | several | - | - | -